# Carbon metabolism - Streptomyces fungicidicus
KEGG pathway sfug01200
Organism: Streptomyces fungicidicus (Prokaryotes > Bacteria > Actinomycetota > Streptomyces)
The steps and any description are KEGG's general ones. This genome's genes are matched to them by orthology.
Only part of this genome's gene assignments is listed here.
Class: Pathway map

Pentose phosphate pathway (Pentose phosphate cycle) (module M00004, complete in this genome):
1) beta-D-Glucose 6-phosphate => D-Glucono-1,5-lactone 6-phosphate. beta-D-Glucose 6-phosphate + NADP+ <=> D-Glucono-1,5-lactone 6-phosphate + NADPH + H+ (R02736, EC 1.1.1.363, 1.1.1.49). Catalysed by glucose-6-phosphate 1-dehydrogenase: CNQ36_08415, CNQ36_30570. Alternatively: beta-D-Glucose 6-phosphate + NAD+ <=> D-Glucono-1,5-lactone 6-phosphate + NADH + H+ (R10907, EC 1.1.1.363). Catalysed by glucose-6-phosphate 1-dehydrogenase: CNQ36_08415, CNQ36_30570.
2) D-Glucono-1,5-lactone 6-phosphate => 6-Phospho-D-gluconate. D-Glucono-1,5-lactone 6-phosphate + H2O <=> 6-Phospho-D-gluconate (R02035, EC 3.1.1.31). Catalysed by 6-phosphogluconolactonase: pgl (CNQ36_08425); 6-phosphogluconolactonase: CNQ36_02845.
3) 6-Phospho-D-gluconate => D-Ribulose 5-phosphate. 6-Phospho-D-gluconate + NADP+ <=> D-Ribulose 5-phosphate + CO2 + NADPH + H+ (R01528, EC 1.1.1.44). Catalysed by 6-phosphogluconate dehydrogenase: CNQ36_03350, gnd (CNQ36_17495), gnd (CNQ36_30555). Alternatively: 6-Phospho-D-gluconate + NAD+ <=> D-Ribulose 5-phosphate + CO2 + NADH + H+ (R10221, EC 1.1.1.343). Catalysed by 6-phosphogluconate dehydrogenase: CNQ36_03350, gnd.
4) D-Ribulose 5-phosphate <=> D-Xylulose 5-phosphate (R01529, EC 5.1.3.1). Catalysed by ribulose-phosphate 3-epimerase: rpe (CNQ36_05865).
5) From the product of step 3: D-Ribulose 5-phosphate <=> D-Ribose 5-phosphate. D-Ribose 5-phosphate <=> D-Ribulose 5-phosphate (R01056, EC 5.3.1.6). Catalysed by ribose 5-phosphate isomerase B: CNQ36_04775, CNQ36_11975, CNQ36_25900.
6) D-Ribose 5-phosphate + D-Xylulose 5-phosphate <=> Sedoheptulose 7-phosphate + D-Glyceraldehyde 3-phosphate. Sedoheptulose 7-phosphate + D-Glyceraldehyde 3-phosphate <=> D-Ribose 5-phosphate + D-Xylulose 5-phosphate (R01641, EC 2.2.1.1). Catalysed by transketolase: CNQ36_03920, CNQ36_03925, CNQ36_08405, CNQ36_27285.
7) Sedoheptulose 7-phosphate + D-Glyceraldehyde 3-phosphate <=> D-Erythrose 4-phosphate + D-Fructose 6-phosphate (R08575, EC 2.2.1.2). Catalysed by transaldolase: tal (CNQ36_08410).
8) D-Erythrose 4-phosphate + D-Xylulose 5-phosphate <=> D-Fructose 6-phosphate + D-Glyceraldehyde 3-phosphate. D-Fructose 6-phosphate + D-Glyceraldehyde 3-phosphate <=> D-Erythrose 4-phosphate + D-Xylulose 5-phosphate (R01067, EC 2.2.1.1). Catalysed by transketolase: CNQ36_03920, CNQ36_03925, CNQ36_08405, CNQ36_27285.
9) D-Fructose 6-phosphate <=> alpha-D-Glucose 6-phosphate. alpha-D-Glucose 6-phosphate <=> D-Fructose 6-phosphate (R13199, EC 5.3.1.9). Catalysed by glucose-6-phosphate isomerase: CNQ36_08480, CNQ36_30560.
10) alpha-D-Glucose 6-phosphate <=> beta-D-Glucose 6-phosphate (R02739, EC 5.3.1.9). Catalysed by glucose-6-phosphate isomerase: CNQ36_08480, CNQ36_30560.

Glycolysis (Embden-Meyerhof pathway), glucose => pyruvate (module M00001, complete in this genome):
1) alpha-D-Glucose => alpha-D-Glucose 6-phosphate. ATP + alpha-D-Glucose <=> ADP + alpha-D-Glucose 6-phosphate (R01786, EC 2.7.1.2). Catalysed by glucokinase: CNQ36_04225, CNQ36_09480, CNQ36_15625, CNQ36_26770, CNQ36_27075. Alternatively: Polyphosphate + alpha-D-Glucose <=> Polyphosphate + alpha-D-Glucose 6-phosphate (R02189, EC 2.7.1.63). Catalysed by polyphosphate glucokinase: CNQ36_22980.
2) alpha-D-Glucose 6-phosphate <=> D-Fructose 6-phosphate. Reaction R13199 (CNQ36_08480, CNQ36_30560), as in step 9 of module M00004.
3) D-Fructose 6-phosphate => D-Fructose 1,6-bisphosphate. ATP + D-Fructose 6-phosphate <=> ADP + D-Fructose 1,6-bisphosphate (R00756, EC 2.7.1.11). Catalysed by ATP-dependent phosphofructokinase / diphosphate-dependent phosphofructokinase: CNQ36_04715, CNQ36_24730.
4) D-Fructose 1,6-bisphosphate <=> Glycerone phosphate + D-Glyceraldehyde 3-phosphate (R01068, EC 4.1.2.13). Catalysed by fructose-bisphosphate aldolase, class II: CNQ36_03960, CNQ36_18625.
5) Glycerone phosphate <=> D-Glyceraldehyde 3-phosphate. D-Glyceraldehyde 3-phosphate <=> Glycerone phosphate (R01015, EC 5.3.1.1). Catalysed by triosephosphate isomerase (TIM): CNQ36_08495, CNQ36_25905.
6) D-Glyceraldehyde 3-phosphate <=> 3-Phospho-D-glyceroyl phosphate. D-Glyceraldehyde 3-phosphate + Orthophosphate + NAD+ <=> 3-Phospho-D-glyceroyl phosphate + NADH + H+ (R01061, EC 1.2.1.12). Catalysed by glyceraldehyde 3-phosphate dehydrogenase (phosphorylating): gap (CNQ36_08505), CNQ36_31235, gap (CNQ36_33535).
7) 3-Phospho-D-glyceroyl phosphate <=> 3-Phospho-D-glycerate. ATP + 3-Phospho-D-glycerate <=> ADP + 3-Phospho-D-glyceroyl phosphate (R01512, EC 2.7.2.3). Catalysed by phosphoglycerate kinase: pgk (CNQ36_08500).
8) 3-Phospho-D-glycerate <=> 2-Phospho-D-glycerate. 2-Phospho-D-glycerate <=> 3-Phospho-D-glycerate (R01518, EC 5.4.2.11). Catalysed by 2,3-bisphosphoglycerate-dependent phosphoglycerate mutase: CNQ36_15795.
9) 2-Phospho-D-glycerate <=> Phosphoenolpyruvate. 2-Phospho-D-glycerate <=> Phosphoenolpyruvate + H2O (R00658, EC 4.2.1.11). Catalysed by enolase 1/2/3: CNQ36_14145.
10) Phosphoenolpyruvate => Pyruvate. ATP + Pyruvate <=> ADP + Phosphoenolpyruvate (R00200, EC 2.7.1.40). Catalysed by pyruvate kinase: pyk (CNQ36_08900), pyk (CNQ36_24715).

Citrate cycle (TCA cycle, Krebs cycle) (module M00009, complete in this genome):
1) Acetyl-CoA + Oxaloacetate <=> Citrate. Citrate + CoA <=> Acetyl-CoA + H2O + Oxaloacetate (R00351, EC 2.3.3.1). Catalysed by citrate synthase: CNQ36_12410, CNQ36_15200.
2) Citrate => Isocitrate. Citrate <=> cis-Aconitate + H2O (R01325, EC 4.2.1.3). Catalysed by aconitate hydratase: acnA (CNQ36_25395). Then: Isocitrate <=> cis-Aconitate + H2O (R01900, EC 4.2.1.3). Catalysed by aconitate hydratase: acnA. Alternatively: Citrate <=> Isocitrate (R01324, EC 4.2.1.3). Catalysed by aconitate hydratase: acnA.
3) Isocitrate => 2-Oxoglutarate. Isocitrate + NADP+ <=> Oxalosuccinate + NADPH + H+ (R01899, EC 1.1.1.42). Catalysed by isocitrate dehydrogenase: CNQ36_03675. Then: Oxalosuccinate <=> 2-Oxoglutarate + CO2 (R00268, EC 1.1.1.42). Catalysed by isocitrate dehydrogenase: CNQ36_03675. Alternatively: Isocitrate + NADP+ <=> 2-Oxoglutarate + CO2 + NADPH + H+ (R00267, EC 1.1.1.42). Catalysed by isocitrate dehydrogenase: CNQ36_03675.
4) 2-Oxoglutarate + Enzyme N6-(lipoyl)lysine => [Dihydrolipoyllysine-residue succinyltransferase] S-succinyldihydrolipoyllysine. 2-Oxoglutarate + Thiamin diphosphate <=> 3-Carboxy-1-hydroxypropyl-ThPP + CO2 (R00621, EC 1.2.4.2). Catalysed by multifunctional 2-oxoglutarate metabolism enzyme: CNQ36_23935. Then: 3-Carboxy-1-hydroxypropyl-ThPP + Enzyme N6-(lipoyl)lysine <=> [Dihydrolipoyllysine-residue succinyltransferase] S-succinyldihydrolipoyllysine + Thiamin diphosphate (R03316, EC 1.2.4.2). Catalysed by multifunctional 2-oxoglutarate metabolism enzyme: CNQ36_23935. Alternatively: 2-Oxoglutarate + Enzyme N6-(lipoyl)lysine <=> [Dihydrolipoyllysine-residue succinyltransferase] S-succinyldihydrolipoyllysine + CO2 (R01700, EC 1.2.4.2). Catalysed by multifunctional 2-oxoglutarate metabolism enzyme: CNQ36_23935.
5) [Dihydrolipoyllysine-residue succinyltransferase] S-succinyldihydrolipoyllysine => Succinyl-CoA + Enzyme N6-(dihydrolipoyl)lysine. Succinyl-CoA + Enzyme N6-(dihydrolipoyl)lysine <=> CoA + [Dihydrolipoyllysine-residue succinyltransferase] S-succinyldihydrolipoyllysine (R02570, EC 2.3.1.61). Catalysed by multifunctional 2-oxoglutarate metabolism enzyme: CNQ36_23935.
6) Enzyme N6-(dihydrolipoyl)lysine => Enzyme N6-(lipoyl)lysine. Enzyme N6-(dihydrolipoyl)lysine + NAD+ <=> Enzyme N6-(lipoyl)lysine + NADH + H+ (R07618, EC 1.8.1.4). Catalysed by dihydrolipoyl dehydrogenase: lpdA (CNQ36_09725).
  Alternative to steps 4-5: 2-Oxoglutarate <=> Succinyl-CoA. 2 Reduced ferredoxin + Succinyl-CoA + CO2 + 2 H+ <=> 2 Oxidized ferredoxin + 2-Oxoglutarate + CoA (R01197, EC 1.2.7.11, 1.2.7.3). Catalysed by 2-oxoglutarate/2-oxoacid ferredoxin oxidoreductase subunit alpha: CNQ36_20665, CNQ36_29730; 2-oxoglutarate/2-oxoacid ferredoxin oxidoreductase subunit beta: CNQ36_20660, CNQ36_29725.
7) Succinyl-CoA <=> Succinate. ATP + Succinate + CoA <=> ADP + Orthophosphate + Succinyl-CoA (R00405, EC 6.2.1.5). Catalysed by succinyl-CoA synthetase alpha subunit: CNQ36_21680, CNQ36_27665, CNQ36_30185; succinyl-CoA synthetase beta subunit: CNQ36_21675, CNQ36_27660, CNQ36_30180.
8) Succinate <=> Fumarate. Quinone + Succinate <=> Hydroquinone + Fumarate (R02164, EC 1.3.5.1). Catalysed by succinate dehydrogenase flavoprotein subunit: sdhA (CNQ36_03200), CNQ36_21875, CNQ36_23110; succinate dehydrogenase iron-sulfur subunit: CNQ36_03195, CNQ36_21870, CNQ36_23105; succinate dehydrogenase cytochrome b subunit: CNQ36_03205, sdhC (CNQ36_21885); succinate dehydrogenase membrane anchor subunit: CNQ36_21880.
9) Fumarate <=> (S)-Malate. (S)-Malate <=> Fumarate + H2O (R01082, EC 4.2.1.2). Catalysed by fumarate hydratase, class I: CNQ36_22935; fumarate hydratase, class II: aspA (CNQ36_22890).
10) (S)-Malate <=> Oxaloacetate. (S)-Malate + NAD+ <=> Oxaloacetate + NADH + H+ (R00342, EC 1.1.1.37). Catalysed by malate dehydrogenase: CNQ36_21735.

Glycine cleavage system (module M00621, complete in this genome):
1) Glycine + Lipoylprotein <=> [Protein]-S8-aminomethyldihydrolipoyllysine + CO2 (R03425, EC 1.4.4.2). Catalysed by glycine cleavage system P protein (glycine dehydrogenase): CNQ36_05435.
2) [Protein]-S8-aminomethyldihydrolipoyllysine + Tetrahydrofolate <=> Dihydrolipoylprotein + 5,10-Methylenetetrahydrofolate + Ammonia (R04125, EC 2.1.2.10). Catalysed by glycine cleavage system T protein (aminomethyltransferase): gcvT (CNQ36_25040).
3) Dihydrolipoylprotein => Lipoylprotein. Dihydrolipoylprotein + NAD+ <=> Lipoylprotein + NADH + H+ (R03815, EC 1.8.1.4). Catalysed by dihydrolipoyl dehydrogenase: lpdA.
4) From the substrate of step 2: Glycine + Tetrahydrofolate => Ammonia + 5,10-Methylenetetrahydrofolate. Glycine + Tetrahydrofolate + NAD+ <=> 5,10-Methylenetetrahydrofolate + Ammonia + CO2 + NADH + H+ (R01221, EC 1.4.1.27). Catalysed by glycine cleavage system P protein (glycine dehydrogenase): CNQ36_05435; dihydrolipoyl dehydrogenase: lpdA; glycine cleavage system T protein (aminomethyltransferase): gcvT; glycine cleavage system H protein: gcvH (CNQ36_25035).

Serine biosynthesis, glycerate-3P => serine (module M00020, complete in this genome):
1) 3-Phospho-D-glycerate => 3-Phosphonooxypyruvate. 3-Phospho-D-glycerate + NAD+ <=> 3-Phosphonooxypyruvate + NADH + H+ (R01513, EC 1.1.1.95). Catalysed by D-3-phosphoglycerate dehydrogenase / 2-oxoglutarate reductase: CNQ36_27795.
2) 3-Phosphonooxypyruvate => O-Phospho-L-serine. O-Phospho-L-serine + 2-Oxoglutarate <=> 3-Phosphonooxypyruvate + L-Glutamate (R04173, EC 2.6.1.52). Catalysed by phosphoserine aminotransferase: CNQ36_15305.
3) O-Phospho-L-serine => L-Serine. O-Phospho-L-serine + H2O <=> L-Serine + Orthophosphate (R00582, EC 3.1.3.3). Catalysed by phosphoserine phosphatase: serB (CNQ36_07725).

Phosphate acetyltransferase-acetate kinase pathway, acetyl-CoA => acetate (module M00579, complete in this genome):
1) Acetyl-CoA <=> Acetyl phosphate. Acetyl-CoA + Orthophosphate <=> CoA + Acetyl phosphate (R00230, EC 2.3.1.8). Catalysed by phosphate acetyltransferase: CNQ36_24725.
2) Acetyl phosphate <=> Acetate. ATP + Acetate <=> ADP + Acetyl phosphate (R00315, EC 2.7.2.1). Catalysed by acetate kinase: CNQ36_24720.

Reductive pentose phosphate cycle (Calvin cycle) (module M00165, partly present):
1) CO2 + D-Ribulose 1,5-bisphosphate => 3-Phospho-D-glycerate. Reaction R00024.
2) 3-Phospho-D-glycerate <=> 3-Phospho-D-glyceroyl phosphate. Reaction R01512 (pgk), as in step 7 of module M00001.
3) 3-Phospho-D-glyceroyl phosphate <=> D-Glyceraldehyde 3-phosphate. Reaction R01061 (gap, CNQ36_31235), as in step 6 of module M00001.
4) D-Glyceraldehyde 3-phosphate <=> Glycerone phosphate. Reaction R01015 (CNQ36_08495, CNQ36_25905), as in step 5 of module M00001.
5) D-Glyceraldehyde 3-phosphate + Glycerone phosphate <=> D-Fructose 1,6-bisphosphate. Reaction R01068 (CNQ36_03960, CNQ36_18625), as in step 4 of module M00001.
6) D-Fructose 1,6-bisphosphate => D-Fructose 6-phosphate. D-Fructose 1,6-bisphosphate + H2O <=> D-Fructose 6-phosphate + Orthophosphate (R00762, EC 3.1.3.11). Catalysed by fructose-1,6-bisphosphatase II: glpX (CNQ36_22950).
7) D-Fructose 6-phosphate + D-Glyceraldehyde 3-phosphate <=> D-Erythrose 4-phosphate + D-Xylulose 5-phosphate. Reaction R01067 (CNQ36_03920, CNQ36_03925, CNQ36_08405, CNQ36_27285), as in step 8 of module M00004.
8) D-Erythrose 4-phosphate + Glycerone phosphate => Sedoheptulose 1,7-bisphosphate. Sedoheptulose 1,7-bisphosphate <=> Glycerone phosphate + D-Erythrose 4-phosphate (R01829, EC 4.1.2.13). Catalysed by fructose-bisphosphate aldolase, class II: CNQ36_03960, CNQ36_18625.
9) From the product of step 7: D-Erythrose 4-phosphate + D-Fructose 6-phosphate <=> Sedoheptulose 7-phosphate + D-Glyceraldehyde 3-phosphate. Reaction R08575 (tal), as in step 7 of module M00004.
10) From the product of step 8: Sedoheptulose 1,7-bisphosphate => Sedoheptulose 7-phosphate. Reaction R01845.
11) Sedoheptulose 7-phosphate + D-Glyceraldehyde 3-phosphate <=> D-Ribose 5-phosphate + D-Xylulose 5-phosphate. Reaction R01641 (CNQ36_03920, CNQ36_03925, CNQ36_08405, CNQ36_27285), as in step 6 of module M00004.
12) D-Ribose 5-phosphate <=> D-Ribulose 5-phosphate. Reaction R01056 (CNQ36_04775, CNQ36_11975, CNQ36_25900), as in step 5 of module M00004.
13) From the product of step 11: D-Xylulose 5-phosphate <=> D-Ribulose 5-phosphate. Reaction R01529 (rpe), as in step 4 of module M00004.
14) D-Ribulose 5-phosphate => D-Ribulose 1,5-bisphosphate. Reaction R01523.

Reductive citrate cycle (Arnon-Buchanan cycle) (module M00173, partly present):
1) Acetyl-CoA <=> Pyruvate. 2 Reduced ferredoxin + Acetyl-CoA + CO2 + 2 H+ <=> 2 Oxidized ferredoxin + Pyruvate + CoA (R01196, EC 1.2.7.11). Catalysed by 2-oxoglutarate/2-oxoacid ferredoxin oxidoreductase subunit alpha: CNQ36_20665, CNQ36_29730; 2-oxoglutarate/2-oxoacid ferredoxin oxidoreductase subunit beta: CNQ36_20660, CNQ36_29725.
2) Pyruvate => Phosphoenolpyruvate. ATP + Pyruvate + Orthophosphate <=> AMP + Phosphoenolpyruvate + Diphosphate (R00206, EC 2.7.9.1). Catalysed by pyruvate, orthophosphate dikinase: CNQ36_11325, CNQ36_31600.
3) Phosphoenolpyruvate => Oxaloacetate. Orthophosphate + Oxaloacetate <=> H2O + Phosphoenolpyruvate + CO2 (R00345, EC 4.1.1.31). Catalysed by phosphoenolpyruvate carboxylase: CNQ36_14295.
  Alternative to steps 2-3: Pyruvate => Oxaloacetate. ATP + Pyruvate + HCO3- <=> ADP + Orthophosphate + Oxaloacetate (R00344, EC 6.4.1.1). Catalysed by pyruvate carboxylase: CNQ36_02025.
4) Oxaloacetate <=> (S)-Malate. Reaction R00342 (CNQ36_21735), as in step 10 of module M00009.
5) (S)-Malate <=> Fumarate. Reaction R01082 (CNQ36_22935, aspA), as in step 9 of module M00009.
6) Fumarate <=> Succinate. Reaction R02164 (sdhA, CNQ36_21875, CNQ36_23110, CNQ36_03195, CNQ36_21870, CNQ36_23105, CNQ36_03205, sdhC, CNQ36_21880), as in step 8 of module M00009.
7) Succinate <=> Succinyl-CoA. Reaction R00405 (CNQ36_21680, CNQ36_27665, CNQ36_30185, CNQ36_21675, CNQ36_27660, CNQ36_30180), as in step 7 of module M00009.
8) Succinyl-CoA <=> 2-Oxoglutarate. Reaction R01197 (CNQ36_20665, CNQ36_29730, CNQ36_20660, CNQ36_29725), as in the alternative to steps 4-5 of module M00009.
9) 2-Oxoglutarate <=> Isocitrate. Reaction R00267 (CNQ36_03675), as in step 3 of module M00009.
10) Isocitrate => cis-Aconitate. Reaction R01900 (acnA), as in step 2 of module M00009.
11) cis-Aconitate => Citrate. Reaction R01325 (acnA), as in step 2 of module M00009.
12) Citrate => (3S)-Citryl-CoA. Reaction R01322.
13) (3S)-Citryl-CoA => Oxaloacetate + Acetyl-CoA. Reaction R00354.

Semi-phosphorylative Entner-Doudoroff pathway, gluconate => glycerate-3P (module M00308, partly present):
1) D-Gluconic acid => 2-Dehydro-3-deoxy-D-gluconate. Reaction R01538.
2) 2-Dehydro-3-deoxy-D-gluconate => 2-Dehydro-3-deoxy-6-phospho-D-gluconate. ATP + 2-Dehydro-3-deoxy-D-gluconate <=> ADP + 2-Dehydro-3-deoxy-6-phospho-D-gluconate (R01541, EC 2.7.1.45). Catalysed by 2-dehydro-3-deoxygluconokinase: CNQ36_22660.
3) 2-Dehydro-3-deoxy-6-phospho-D-gluconate <=> D-Glyceraldehyde 3-phosphate + Pyruvate (R05605, EC 4.1.2.14). Catalysed by 2-dehydro-3-deoxyphosphogluconate aldolase / (4S)-4-hydroxy-2-oxoglutarate aldolase: CNQ36_10510.
4) D-Glyceraldehyde 3-phosphate <=> 3-Phospho-D-glyceroyl phosphate. Reaction R01061 (gap, CNQ36_31235), as in step 6 of module M00001.
5) 3-Phospho-D-glyceroyl phosphate <=> 3-Phospho-D-glycerate. Reaction R01512 (pgk), as in step 7 of module M00001.

Propanoyl-CoA metabolism, propanoyl-CoA => succinyl-CoA (module M00741, partly present):
1) Propanoyl-CoA => (S)-Methylmalonyl-CoA. ATP + Propanoyl-CoA + HCO3- <=> ADP + Orthophosphate + (S)-Methylmalonyl-CoA (R01859, EC 6.4.1.3). Catalysed by acetyl-CoA/propionyl-CoA/long-chain acyl-CoA carboxylase, biotin carboxylase, biotin carboxyl carrier protein: CNQ36_22195; propionyl-CoA/long-chain acyl-CoA carboxylase carboxyl transferase subunit: CNQ36_22220; acyl-CoA carboxylase epsilon subunit: CNQ36_22215.
2) (S)-Methylmalonyl-CoA => (R)-Methylmalonyl-CoA. (R)-Methylmalonyl-CoA <=> (S)-Methylmalonyl-CoA (R02765, EC 5.1.99.1). Catalysed by methylmalonyl-CoA/ethylmalonyl-CoA epimerase: mce (CNQ36_24600).
3) (R)-Methylmalonyl-CoA <=> Succinyl-CoA (R00833, EC 5.4.99.2). Catalysed by methylmalonyl-CoA mutase, N-terminal domain: CNQ36_21950.

Further reactions:
  Acetyl-CoA => Malonyl-CoA. ATP + Acetyl-CoA + HCO3- <=> ADP + Orthophosphate + Malonyl-CoA (R00742, EC 6.4.1.2). Catalysed by acetyl-CoA/propionyl-CoA/long-chain acyl-CoA carboxylase, biotin carboxylase, biotin carboxyl carrier protein: CNQ36_22195.
  3-Hydroxypropionyl-CoA => Propenoyl-CoA. 3-Hydroxypropionyl-CoA <=> Propenoyl-CoA + H2O (R03045, EC 4.2.1.17). Catalysed by 3-hydroxyacyl-CoA dehydrogenase / enoyl-CoA hydratase / 3-hydroxybutyryl-CoA epimerase: CNQ36_01145, CNQ36_30880.
  Crotonoyl-CoA <=> (S)-3-Hydroxybutanoyl-CoA. (S)-3-Hydroxybutanoyl-CoA <=> Crotonoyl-CoA + H2O (R03026, EC 4.2.1.150, 4.2.1.17). Catalysed by short-chain-enoyl-CoA hydratase: CNQ36_00875; 3-hydroxyacyl-CoA dehydrogenase / enoyl-CoA hydratase / 3-hydroxybutyryl-CoA epimerase: CNQ36_01145, CNQ36_30880.
  (S)-3-Hydroxybutanoyl-CoA <=> Acetoacetyl-CoA. (S)-3-Hydroxybutanoyl-CoA + NAD+ <=> Acetoacetyl-CoA + NADH + H+ (R01975, EC 1.1.1.35). Catalysed by 3-hydroxyacyl-CoA dehydrogenase / enoyl-CoA hydratase / 3-hydroxybutyryl-CoA epimerase: CNQ36_01145, CNQ36_30880.
  Acetoacetyl-CoA <=> Acetyl-CoA. 2 Acetyl-CoA <=> CoA + Acetoacetyl-CoA (R00238, EC 2.3.1.9). Catalysed by acetyl-CoA C-acetyltransferase: CNQ36_01150, CNQ36_14075, CNQ36_20225, CNQ36_24605, CNQ36_29535, CNQ36_30875.
  Crotonoyl-CoA => (2S)-Ethylmalonyl-CoA. (2S)-Ethylmalonyl-CoA + NADP+ <=> Crotonoyl-CoA + CO2 + NADPH + H+ (R09291, EC 1.3.1.85). Catalysed by crotonyl-CoA carboxylase/reductase: ccrA (CNQ36_01460).
  (2S)-Ethylmalonyl-CoA <=> (2R)-Ethylmalonyl-CoA (R09979, EC 5.1.99.1). Catalysed by methylmalonyl-CoA/ethylmalonyl-CoA epimerase: mce.
  (2R)-Ethylmalonyl-CoA <=> (2S)-Methylsuccinyl-CoA (R09292, EC 5.4.99.63). Catalysed by ethylmalonyl-CoA mutase: CNQ36_27175.
  Hydrogen peroxide => Oxygen. 2 Hydrogen peroxide <=> Oxygen + 2 H2O (R00009, EC 1.11.1.6). Catalysed by catalase: CNQ36_03475, CNQ36_23615, CNQ36_32365.
  Glycine => L-Serine. 5,10-Methylenetetrahydrofolate + Glycine + H2O <=> Tetrahydrofolate + L-Serine (R00945, EC 2.1.2.1). Catalysed by glycine hydroxymethyltransferase: CNQ36_21790, CNQ36_24430, CNQ36_25030.
  (S)-Malate <=> Pyruvate. (S)-Malate + NAD+ <=> Pyruvate + CO2 + NADH + H+ (R00214, EC 1.1.1.38). Catalysed by malate dehydrogenase (oxaloacetate-decarboxylating): CNQ36_13395, CNQ36_23900.
  Acetate => Acetyl-CoA. ATP + Acetate + CoA <=> AMP + Diphosphate + Acetyl-CoA (R00235, EC 6.2.1.1). Catalysed by acetyl-CoA synthetase: acs (CNQ36_19175), CNQ36_26500, CNQ36_31550.
  10-Formyltetrahydrofolate => 5,10-Methenyltetrahydrofolate. 5,10-Methenyltetrahydrofolate + H2O <=> 10-Formyltetrahydrofolate + H+ (R01655, EC 3.5.4.9). Catalysed by methylenetetrahydrofolate dehydrogenase (NADP+) / methenyltetrahydrofolate cyclohydrolase: CNQ36_21720.
  5,10-Methenyltetrahydrofolate => 5,10-Methylenetetrahydrofolate. 5,10-Methylenetetrahydrofolate + NADP+ <=> 5,10-Methenyltetrahydrofolate + NADPH (R01220, EC 1.5.1.5). Catalysed by methylenetetrahydrofolate dehydrogenase (NADP+) / methenyltetrahydrofolate cyclohydrolase: CNQ36_21720.
  5,10-Methylenetetrahydrofolate => 5-Methyltetrahydrofolate. 5-Methyltetrahydrofolate + NAD+ <=> 5,10-Methylenetetrahydrofolate + NADH + H+ (R07168, EC 1.5.1.54). Catalysed by methylenetetrahydrofolate reductase (NADH): metF (CNQ36_09370).
  Propanoyl-CoA => Propenoyl-CoA. Electron-transferring flavoprotein + Propanoyl-CoA <=> Reduced electron-transferring flavoprotein + Propenoyl-CoA (R04432, EC 1.3.8.1). Catalysed by butyryl-CoA dehydrogenase: CNQ36_07195.
  3-Oxopropanoate => Acetyl-CoA. 3-Oxopropanoate + CoA + NAD+ <=> Acetyl-CoA + CO2 + NADH + H+ (R00705, EC 1.2.1.18, 1.2.1.27). Catalysed by malonate-semialdehyde dehydrogenase (acetylating) / methylmalonate-semialdehyde dehydrogenase: mmsA (CNQ36_12380).
  3-Oxopropanoate => Acetyl-CoA. 3-Oxopropanoate + CoA + NADP+ <=> Acetyl-CoA + CO2 + NADPH + H+ (R00706, EC 1.2.1.18). Catalysed by malonate-semialdehyde dehydrogenase (acetylating) / methylmalonate-semialdehyde dehydrogenase: mmsA.
  O-Acetyl-L-serine + Hydrogen sulfide => L-Cysteine. O-Acetyl-L-serine + Hydrogen sulfide <=> L-Cysteine + Acetate (R00897, EC 2.5.1.47). Catalysed by cysteine synthase: CNQ36_04075.
  D-Ribose 5-phosphate <=> 5-Phospho-alpha-D-ribose 1-diphosphate. ATP + D-Ribose 5-phosphate <=> AMP + 5-Phospho-alpha-D-ribose 1-diphosphate (R01049, EC 2.7.6.1). Catalysed by ribose-phosphate pyrophosphokinase: CNQ36_14275.
  (Z)-But-2-ene-1,2,3-tricarboxylate <=> (2S,3R)-3-Hydroxybutane-1,2,3-tricarboxylate. (2S,3R)-3-Hydroxybutane-1,2,3-tricarboxylate <=> (Z)-But-2-ene-1,2,3-tricarboxylate + H2O (R04425, EC 4.2.1.99). Catalysed by aconitate hydratase A / 2-methylisocitrate dehydratase: acnA.
  (S)-Malate <=> Acetyl-CoA + Glyoxylate. (S)-Malate + CoA <=> Acetyl-CoA + H2O + Glyoxylate (R00472, EC 2.3.3.9). Catalysed by malate synthase: CNQ36_26685.
  Pyruvate => Acetyl-CoA. Pyruvate + CoA + NAD+ <=> Acetyl-CoA + CO2 + NADH + H+ (R00209, EC 1.2.1.104). Catalysed by pyruvate dehydrogenase E1 component subunit alpha: pdhA (CNQ36_31545); pyruvate dehydrogenase E1 component subunit beta: CNQ36_31540; pyruvate dehydrogenase E1 component: aceE (CNQ36_09740), aceE (CNQ36_10800); dihydrolipoyl dehydrogenase: lpdA; pyruvate dehydrogenase E2 component (dihydrolipoyllysine-residue acetyltransferase): sucB (CNQ36_09730), CNQ36_31535.
  Butanoyl-CoA => Crotonoyl-CoA. Butanoyl-CoA + FAD <=> FADH2 + Crotonoyl-CoA (R01175, EC 1.3.8.1). Catalysed by butyryl-CoA dehydrogenase: CNQ36_07195.
  Crotonoyl-CoA => Butanoyl-CoA. Butanoyl-CoA + NADP+ <=> Crotonoyl-CoA + NADPH + H+ (R09738, EC 1.3.1.86). Catalysed by crotonyl-CoA reductase: ccrA (CNQ36_27180).
  (S)-3-Hydroxybutanoyl-CoA <=> Acetoacetyl-CoA. (S)-3-Hydroxybutanoyl-CoA + NADP+ <=> Acetoacetyl-CoA + NADPH + H+ (R01976, EC 1.1.1.157). Catalysed by 3-hydroxybutyryl-CoA dehydrogenase: CNQ36_00815, CNQ36_00855, CNQ36_00860, CNQ36_06635, CNQ36_17780, CNQ36_24535, CNQ36_27190, CNQ36_29515.
  2-Oxoglutarate => Succinyl-CoA. 2-Oxoglutarate + CoA + NAD+ <=> Succinyl-CoA + CO2 + NADH + H+ (R08549, EC 1.2.1.105). Catalysed by dihydrolipoyl dehydrogenase: lpdA; multifunctional 2-oxoglutarate metabolism enzyme: CNQ36_23935.
  alpha-D-Glucose 6-phosphate <=> beta-D-Fructose 6-phosphate (R02740, EC 5.3.1.9). Catalysed by glucose-6-phosphate isomerase: CNQ36_08480, CNQ36_30560.
  L-Serine => Ammonia + Pyruvate. L-Serine <=> Pyruvate + Ammonia (R00220, EC 4.3.1.17, 4.3.1.19). Catalysed by L-serine dehydratase: CNQ36_25025; threonine dehydratase: CNQ36_22330, CNQ36_32035.
  Formate => CO2. Formate + NAD+ <=> H+ + CO2 + NADH (R00519, EC 1.17.1.9). Catalysed by formate dehydrogenase subunit gamma: CNQ36_07100.
  D-Gluconic acid => 6-Phospho-D-gluconate. ATP + D-Gluconic acid <=> ADP + 6-Phospho-D-gluconate (R01737, EC 2.7.1.12). Catalysed by gluconokinase: CNQ36_07090.
  Formaldehyde => Formate. Formaldehyde + NAD+ + H2O <=> Formate + NADH + H+ (R00604, EC 1.2.1.46). Catalysed by glutathione-independent formaldehyde dehydrogenase: CNQ36_08755.
  Formaldehyde => Formate. S-(Hydroxymethyl)glutathione + NAD+ <=> S-Formylglutathione + NADH + H+ (R06983, EC 1.1.1.284). Catalysed by S-(hydroxymethyl)glutathione dehydrogenase / alcohol dehydrogenase: CNQ36_07210.

Modules complete in this genome:
  Serine biosynthesis, glycerate-3P => serine (M00020)
  Citrate cycle, first carbon oxidation, oxaloacetate => 2-oxoglutarate (M00010)
  Citrate cycle, second carbon oxidation, 2-oxoglutarate => oxaloacetate (M00011)
  Glycolysis, core module involving three-carbon compounds (M00002)
  Pentose phosphate pathway (Pentose phosphate cycle) (M00004)
  PRPP biosynthesis, ribose-5P => PRPP (M00005)
  Pentose phosphate pathway, oxidative phase, glucose-6P => ribulose-5P (M00006)
  Glycolysis (Embden-Meyerhof pathway), glucose => pyruvate (M00001)
  Pentose phosphate pathway, non-oxidative phase, fructose-6P => ribose-5P (M00007)
  Citrate cycle (TCA cycle, Krebs cycle) (M00009)
  Glycine cleavage system (M00621)
  Phosphate acetyltransferase-acetate kinase pathway, acetyl-CoA => acetate (M00579)
  CAM (Crassulacean acid metabolism), dark (M00168)
  Pyruvate oxidation, pyruvate => acetyl-CoA (M00307)
